Biosynthesis of secondary metabolites - Blautia producta (part 2 of 2)
KEGG pathway bpro01110
Organism: Blautia producta (Prokaryotes > Bacteria > Clostridia > Blautia)
Genes are placed on KEGG's reference pathway by orthology. The organism may not use every step.

## Further reactions
* Glycerone phosphate <=> sn-Glycerol 1-phosphate. sn-Glycerol 1-phosphate + NADP+ <=> Glycerone phosphate + NADPH + H+ (R05680, EC 1.1.1.261). Catalysed by glycerol-1-phosphate dehydrogenase [NAD(P)+]: egsA_1, egsA_2, egsA_3.
* Pyruvate <=> Phosphoenolpyruvate. ATP + Pyruvate <=> ADP + Phosphoenolpyruvate (R00200, EC 2.7.1.40). Catalysed by pyruvate kinase: pyk (PMF13cell1_02783).
* Pyruvate <=> Acetyl-CoA. 2 Reduced ferredoxin + Acetyl-CoA + CO2 + 2 H+ <=> 2 Oxidized ferredoxin + Pyruvate + CoA (R01196, EC 1.2.7.1, 1.2.7.11). Catalysed by pyruvate ferredoxin oxidoreductase alpha subunit: porA (PMF13cell1_02032); pyruvate ferredoxin oxidoreductase gamma subunit: porC_1 (PMF13cell1_02031); 2-oxoglutarate/2-oxoacid ferredoxin oxidoreductase subunit alpha: padG_1 (PMF13cell1_01525), korA_1 (PMF13cell1_02649); 2-oxoglutarate/2-oxoacid ferredoxin oxidoreductase subunit beta: korB_2 (PMF13cell1_02351), korB_3 (PMF13cell1_02650), korB_4 (PMF13cell1_05231); pyruvate-ferredoxin/flavodoxin oxidoreductase: por_1 (PMF13cell1_01505), por_2 (PMF13cell1_04836).
* 4-Coumarate <=> 4-Hydroxystyrene. 4-Coumarate <=> 4-Hydroxystyrene + CO2 (R02952, EC 4.1.1.102). Catalysed by flavin prenyltransferase: ecdB.
* L-Tyrosine <=> 3-(4-Hydroxyphenyl)pyruvate. L-Tyrosine + 2-Oxoglutarate <=> 3-(4-Hydroxyphenyl)pyruvate + L-Glutamate (R00734, EC 2.6.1.1, 2.6.1.9). Catalysed by histidinol-phosphate aminotransferase: hisC2; aspartate aminotransferase: aspC.
* Dimethylallyl diphosphate <=> tRNA containing 6-isopentenyladenosine. Dimethylallyl diphosphate + tRNA adenine <=> Diphosphate + tRNA containing 6-isopentenyladenosine (R01122, EC 2.5.1.75). Catalysed by tRNA dimethylallyltransferase: miaA (PMF13cell1_03831).
* Dimethylallyl diphosphate <=> 1-Hydroxy-2-methyl-2-butenyl 4-diphosphate. Dimethylallyl diphosphate + 2 Oxidized ferredoxin + H2O <=> 1-Hydroxy-2-methyl-2-butenyl 4-diphosphate + 2 Reduced ferredoxin + 2 H+ (R08210, EC 1.17.7.4). Catalysed by 4-hydroxy-3-methylbut-2-en-1-yl diphosphate reductase: ispH_1, ispH_2.
* Menaquinone <=> Menaquinol. Menaquinone + H+ + NADH <=> Menaquinol + NAD+ (R02964, EC 1.6.5.2). Catalysed by NAD(P)H dehydrogenase (quinone): azoR (PMF13cell1_00677).
* Phylloquinol <=> Phylloquinone. Phylloquinone + NADH + H+ <=> Phylloquinol + NAD+ (R03816, EC 1.6.5.2). Catalysed by NAD(P)H dehydrogenase (quinone): azoR.
* L-Valine <=> 3-Methyl-2-oxobutanoic acid. L-Valine + Pyruvate <=> 3-Methyl-2-oxobutanoic acid + L-Alanine (R01215, EC 2.6.1.66). Catalysed by alanine-synthesizing transaminase: alaA (PMF13cell1_04880).
* 2-Oxoglutarate <=> Succinyl-CoA. 2 Reduced ferredoxin + Succinyl-CoA + CO2 + 2 H+ <=> 2 Oxidized ferredoxin + 2-Oxoglutarate + CoA (R01197, EC 1.2.7.11, 1.2.7.3). Catalysed by 2-oxoglutarate/2-oxoacid ferredoxin oxidoreductase subunit alpha: padG_1, korA_1; 2-oxoglutarate/2-oxoacid ferredoxin oxidoreductase subunit beta: korB_2, korB_3, korB_4.
* L-Glutamate <=> 2-Oxoglutarate. 2 L-Glutamate + NADP+ <=> L-Glutamine + 2-Oxoglutarate + NADPH + H+ (R00114, EC 1.4.1.13). Catalysed by glutamate synthase (NADPH) large chain: gltB_2 (PMF13cell1_01489); glutamate synthase (NADPH) small chain: gltB_1 (PMF13cell1_01488), gltD_1 (PMF13cell1_03239), gltD_3 (PMF13cell1_03760).
* L-Glutamate <=> L-Glutamyl 5-phosphate. ATP + L-Glutamate <=> ADP + L-Glutamyl 5-phosphate (R00239, EC 2.7.2.11). Catalysed by glutamate 5-kinase: proB (PMF13cell1_03825).
* L-Glutamate <=> N-Acetyl-L-glutamate. Acetyl-CoA + L-Glutamate <=> CoA + N-Acetyl-L-glutamate (R00259, EC 2.3.1.1). Catalysed by glutamate N-acetyltransferase / amino-acid N-acetyltransferase: argJ (PMF13cell1_02454); N-acetylglutamate synthase: PMF13cell1_01939.
* N-Acetyl-L-glutamate <=> N-Acetyl-L-glutamate 5-phosphate. ATP + N-Acetyl-L-glutamate <=> ADP + N-Acetyl-L-glutamate 5-phosphate (R02649, EC 2.7.2.8). Catalysed by acetylglutamate kinase: argB (PMF13cell1_02455).
* Uroporphyrinogen I <=> Coproporphyrinogen I. Uroporphyrinogen I <=> Coproporphyrinogen I + 4 CO2 (R04972, EC 4.1.1.37). Catalysed by uroporphyrinogen decarboxylase: PMF13cell1_02621.
* 3-Phospho-D-glycerate <=> 3-Phospho-D-glyceroyl phosphate. ATP + 3-Phospho-D-glycerate <=> ADP + 3-Phospho-D-glyceroyl phosphate (R01512, EC 2.7.2.3). Catalysed by phosphoglycerate kinase: pgk (PMF13cell1_04666).
* L-Serine <=> Pyruvate. L-Serine <=> Pyruvate + Ammonia (R00220, EC 4.3.1.17, 4.3.1.19). Catalysed by L-serine dehydratase: sdhA_2 (PMF13cell1_04626), sdhB (PMF13cell1_04627); threonine dehydratase: tdcB (PMF13cell1_04360).
* O-Phospho-L-serine <=> 3-Phosphonooxypyruvate. O-Phospho-L-serine + 2-Oxoglutarate <=> 3-Phosphonooxypyruvate + L-Glutamate (R04173, EC 2.6.1.52). Catalysed by phosphoserine aminotransferase: serC (PMF13cell1_04617).
* L-Cystathionine <=> L-Homocysteine. L-Cystathionine + H2O <=> L-Homocysteine + Ammonia + Pyruvate (R01286, EC 4.4.1.13). Catalysed by cysteine-S-conjugate beta-lyase: patB_1 (PMF13cell1_00609), patB_2 (PMF13cell1_03924).
* L-Homocysteine <=> L-Methionine. 5-Methyltetrahydrofolate + L-Homocysteine <=> Tetrahydrofolate + L-Methionine (R00946, EC 2.1.1.13). Catalysed by 5-methyltetrahydrofolate--homocysteine methyltransferase: yitJ (PMF13cell1_00724).
* 2-(2'-Methylthio)ethylmalic acid <=> 3-(2'-Methylthio)ethylmalic acid (R08620, EC 4.2.1.170). Catalysed by 3-isopropylmalate/(R)-2-methylmalate dehydratase large subunit: dmdA_2.
* 2-Oxo-5-methylthiopentanoic acid <=> Homomethionine. 2-Oxo-5-methylthiopentanoic acid + L-Amino acid <=> Homomethionine + 2-Oxo acid (R08622, EC 2.6.1.-). Catalysed by branched-chain amino acid aminotransferase: ilvE.
* D-Glycerate <=> 2-Phospho-D-glycerate. D-Glycerate + ATP <=> 2-Phospho-D-glycerate + ADP (R08572, EC 2.7.1.165). Catalysed by glycerate 2-kinase: garK (PMF13cell1_02340).
* 2-Phospho-D-glycerate <=> Phosphoenolpyruvate. 2-Phospho-D-glycerate <=> Phosphoenolpyruvate + H2O (R00658, EC 4.2.1.11). Catalysed by enolase 1/2/3: eno_1 (PMF13cell1_00435), eno_2 (PMF13cell1_04651).
* 2-Phospho-D-glycerate <=> 3-Phospho-D-glycerate (R01518, EC 5.4.2.12). Catalysed by 2,3-bisphosphoglycerate-independent phosphoglycerate mutase: gpmI_2 (PMF13cell1_04659); 2,3-bisphosphoglycerate-independent phosphoglycerate mutase: gpmI_1 (PMF13cell1_00910).
* Ammonia <=> Carbamoyl phosphate. ATP + Ammonia + HCO3- <=> ADP + Carbamoyl phosphate + H2O (R00150, EC 2.7.2.2). Catalysed by carbamate kinase: arcC1_1 (PMF13cell1_02751), arcC1_2 (PMF13cell1_04944).
* Ammonia <=> L-Glutamine. L-Glutamine + H2O <=> L-Glutamate + Ammonia (R00256, EC 3.5.1.2, 6.3.5.5). Catalysed by glutaminase: glsA2 (PMF13cell1_03201); carbamoyl-phosphate synthase large subunit: carB_1, carB_2; carbamoyl-phosphate synthase small subunit: carA.
* L-Proline <=> (S)-1-Pyrroline-5-carboxylate. L-Proline + NAD+ <=> (S)-1-Pyrroline-5-carboxylate + NADH + H+ (R01248, EC 1.5.1.2). Catalysed by pyrroline-5-carboxylate reductase: proC (PMF13cell1_03059).
* L-Proline <=> (S)-1-Pyrroline-5-carboxylate. L-Proline + NADP+ <=> (S)-1-Pyrroline-5-carboxylate + NADPH + H+ (R01251, EC 1.5.1.2). Catalysed by pyrroline-5-carboxylate reductase: proC.
* ATP + Glycerol <=> ADP + sn-Glycerol 3-phosphate (R00847, EC 2.7.1.30). Catalysed by glycerol kinase: glpK_2 (PMF13cell1_01705), glpK_3 (PMF13cell1_04442), glpK_4 (PMF13cell1_05149).
* Links D-Glyceraldehyde and D-Glycerate. D-Glyceraldehyde + NAD+ + H2O <=> D-Glycerate + NADH + H+ (R01752, EC 1.2.1.3). Catalysed by aldehyde dehydrogenase (NAD+): mdlD.
* CDP-diacylglycerol <=> Phosphatidylserine. CDP-diacylglycerol + L-Serine <=> CMP + Phosphatidylserine (R01800, EC 2.7.8.8). Catalysed by CDP-diacylglycerol---serine O-phosphatidyltransferase: pcs (PMF13cell1_04801).
* Phosphatidylserine <=> Phosphatidylethanolamine. Phosphatidylserine <=> Phosphatidylethanolamine + CO2 (R02055, EC 4.1.1.65). Catalysed by phosphatidylserine decarboxylase: psd (PMF13cell1_04800).
* Phosphatidate <=> CDP-diacylglycerol. CTP + Phosphatidate <=> Diphosphate + CDP-diacylglycerol (R01799, EC 2.7.7.41). Catalysed by phosphatidate cytidylyltransferase: cdsA (PMF13cell1_04512).
* Phosphatidate <=> 1-Acyl-sn-glycerol 3-phosphate. Phosphatidate + CoA <=> 1-Acyl-sn-glycerol 3-phosphate + Acyl-CoA (R02241, EC 2.3.1.51). Catalysed by 1-acyl-sn-glycerol-3-phosphate acyltransferase: plsC_1 (PMF13cell1_00092), plsC_2 (PMF13cell1_01567).
* 1,2-Diacyl-sn-glycerol <=> Phosphatidate. ATP + 1,2-Diacyl-sn-glycerol <=> ADP + Phosphatidate (R02240, EC 2.7.1.107). Catalysed by diacylglycerol kinase (ATP): dagK (PMF13cell1_01983).
* L-Glutamate 5-semialdehyde <=> L-Glutamyl 5-phosphate. L-Glutamate 5-semialdehyde + Orthophosphate + NADP+ <=> L-Glutamyl 5-phosphate + NADPH + H+ (R03313, EC 1.2.1.41). Catalysed by glutamate-5-semialdehyde dehydrogenase: proA_3 (PMF13cell1_05349).
* N-Acetyl-L-glutamate 5-semialdehyde <=> N-Acetyl-L-glutamate 5-phosphate. N-Acetyl-L-glutamate 5-semialdehyde + Orthophosphate + NADP+ <=> N-Acetyl-L-glutamate 5-phosphate + NADPH + H+ (R03443, EC 1.2.1.38). Catalysed by N-acetyl-gamma-glutamyl-phosphate reductase: argC (PMF13cell1_02453).
* S-Adenosylmethioninamine + Putrescine <=> Spermidine. S-Adenosylmethioninamine + Putrescine <=> 5'-Methylthioadenosine + Spermidine (R01920, EC 2.5.1.16). Catalysed by spermidine synthase: speE_1 (PMF13cell1_03254).
* sn-Glycerol 3-phosphate <=> Glycerone phosphate. sn-Glycerol 3-phosphate + NAD+ <=> Glycerone phosphate + NADH + H+ (R00842, EC 1.1.1.94). Catalysed by glycerol-3-phosphate dehydrogenase (NAD(P)+): gpsA (PMF13cell1_04296).
* sn-Glycerol 3-phosphate <=> Glycerone phosphate. sn-Glycerol 3-phosphate + NADP+ <=> Glycerone phosphate + NADPH + H+ (R00844, EC 1.1.1.94). Catalysed by glycerol-3-phosphate dehydrogenase (NAD(P)+): gpsA.
* sn-Glycerol 3-phosphate <=> Glycerone phosphate. sn-Glycerol 3-phosphate + FAD <=> Glycerone phosphate + FADH2 (R00848, EC 1.1.5.3). Catalysed by glycerol-3-phosphate dehydrogenase: lhgO (PMF13cell1_03119).
* sn-Glycerol 3-phosphate <=> 1-Acyl-sn-glycerol 3-phosphate. Acyl phosphate + sn-Glycerol 3-phosphate <=> 1-Acyl-sn-glycerol 3-phosphate + Orthophosphate (R12241, EC 2.3.1.275). Catalysed by acyl phosphate:glycerol-3-phosphate acyltransferase: plsY (PMF13cell1_04297).
* D-Ribulose 5-phosphate <=> D-Xylulose 5-phosphate (R01529, EC 5.1.3.1). Catalysed by ribulose-phosphate 3-epimerase: rpe_1 (PMF13cell1_01343), rpe_2 (PMF13cell1_04934).
* D-Fructose 6-phosphate <=> D-Fructose 1,6-bisphosphate. ATP + D-Fructose 6-phosphate <=> ADP + D-Fructose 1,6-bisphosphate (R00756, EC 2.7.1.11). Catalysed by 6-phosphofructokinase 1: pfkA (PMF13cell1_00586); ATP-dependent phosphofructokinase / diphosphate-dependent phosphofructokinase: pfp_1 (PMF13cell1_00233), pfp_2 (PMF13cell1_03252).
* D-Fructose 1,6-bisphosphate <=> Glycerone phosphate + D-Glyceraldehyde 3-phosphate (R01068, EC 4.1.2.13). Catalysed by fructose-bisphosphate aldolase, class I: fda (PMF13cell1_03467).
* D-Glyceraldehyde 3-phosphate <=> Glycerone phosphate (R01015, EC 5.3.1.1). Catalysed by triosephosphate isomerase (TIM): tpiA_1 (PMF13cell1_01340), tpiA_2 (PMF13cell1_04665).
* D-Glyceraldehyde 3-phosphate <=> 3-Phospho-D-glyceroyl phosphate. D-Glyceraldehyde 3-phosphate + Orthophosphate + NAD+ <=> 3-Phospho-D-glyceroyl phosphate + NADH + H+ (R01061, EC 1.2.1.12). Catalysed by glyceraldehyde 3-phosphate dehydrogenase (phosphorylating): gap (PMF13cell1_04667).
* D-Glyceraldehyde 3-phosphate + D-Fructose 6-phosphate <=> D-Erythrose 4-phosphate + D-Xylulose 5-phosphate. D-Fructose 6-phosphate + D-Glyceraldehyde 3-phosphate <=> D-Erythrose 4-phosphate + D-Xylulose 5-phosphate (R01067, EC 2.2.1.1). Catalysed by transketolase: tkt_3 (PMF13cell1_05151).
* D-Glyceraldehyde 3-phosphate + Sedoheptulose 7-phosphate <=> D-Xylulose 5-phosphate + D-Ribose 5-phosphate. Sedoheptulose 7-phosphate + D-Glyceraldehyde 3-phosphate <=> D-Ribose 5-phosphate + D-Xylulose 5-phosphate (R01641, EC 2.2.1.1). Catalysed by transketolase: tkt_3.
* D-Ribose 5-phosphate <=> 5-Phospho-alpha-D-ribose 1-diphosphate. ATP + D-Ribose 5-phosphate <=> AMP + 5-Phospho-alpha-D-ribose 1-diphosphate (R01049, EC 2.7.6.1). Catalysed by ribose-phosphate pyrophosphokinase: prs_1 (PMF13cell1_00052), prs_2 (PMF13cell1_04300).
* D-Ribose 5-phosphate <=> D-Ribulose 5-phosphate (R01056, EC 5.3.1.6). Catalysed by ribose 5-phosphate isomerase A: rpiA (PMF13cell1_05490); ribose 5-phosphate isomerase B: ywlF_1 (PMF13cell1_00234), ywlF_2 (PMF13cell1_01508), ywlF_3 (PMF13cell1_02476).
* D-Glyceraldehyde 3-phosphate + Sedoheptulose 7-phosphate <=> D-Erythrose 4-phosphate + D-Fructose 6-phosphate. Sedoheptulose 7-phosphate + D-Glyceraldehyde 3-phosphate <=> D-Erythrose 4-phosphate + D-Fructose 6-phosphate (R08575, EC 2.2.1.2). Catalysed by transaldolase: tal (PMF13cell1_00716).
* D-Fructose 6-phosphate <=> D-Fructose 1,6-bisphosphate. D-Fructose 1,6-bisphosphate + H2O <=> D-Fructose 6-phosphate + Orthophosphate (R00762, EC 3.1.3.11). Catalysed by fructose-1,6-bisphosphatase III: fbp (PMF13cell1_03388).
* D-Fructose 6-phosphate <=> D-Fructose 1,6-bisphosphate. Diphosphate + D-Fructose 6-phosphate <=> Orthophosphate + D-Fructose 1,6-bisphosphate (R00764, EC 2.7.1.90). Catalysed by ATP-dependent phosphofructokinase / diphosphate-dependent phosphofructokinase: pfp_1, pfp_2.
* L-2-Aminoadipate <=> 2-Oxoadipate. L-2-Aminoadipate + 2-Oxoglutarate <=> 2-Oxoadipate + L-Glutamate (R01939, EC 2.6.1.39). Catalysed by 2-aminoadipate transaminase: lysN_2.
* Deacetylcephalosporin C <=> Cephalosporin C. Cephalosporin C + H2O <=> Deacetylcephalosporin C + Acetate (R03062, EC 3.1.1.41). Catalysed by cephalosporin-C deacetylase: cah (PMF13cell1_02357).
* Indole <=> L-Tryptophan. L-Serine + Indole <=> L-Tryptophan + H2O (R00674, EC 4.2.1.20). Catalysed by tryptophan synthase alpha chain: trpA; tryptophan synthase beta chain: trpB_2; tryptophan synthase beta chain: trpB_1, trpB_3.
* meso-2,6-Diaminoheptanedioate <=> L-2-Amino-6-oxoheptanedioate. meso-2,6-Diaminoheptanedioate + NADP+ + H2O <=> L-2-Amino-6-oxoheptanedioate + Ammonia + NADPH + H+ (R02755, EC 1.4.1.16). Catalysed by diaminopimelate dehydrogenase: ddh (PMF13cell1_02548).
* L-Arginine <=> Agmatine. L-Arginine <=> Agmatine + CO2 (R00566, EC 4.1.1.19). Catalysed by arginine decarboxylase: speA_1 (PMF13cell1_01363), speA_2 (PMF13cell1_03253).
* Agmatine <=> Putrescine. Agmatine + H2O <=> Putrescine + Urea (R01157, EC 3.5.3.11). Catalysed by agmatinase: gbuA_2 (PMF13cell1_01755), speB (PMF13cell1_03255).
* N1-[(S)-3-amino-3-carboxypropyl]agmatine <=> N1-(3-Aminopropyl)agmatine. N1-[(S)-3-amino-3-carboxypropyl]agmatine <=> N1-(3-Aminopropyl)agmatine + CO2 (R13284, EC 4.1.1.127). Catalysed by carboxyaminopropylagmatine decarboxylase: nspC (PMF13cell1_03257).
* Prephenate <=> 3-(4-Hydroxyphenyl)pyruvate. Prephenate + NAD+ <=> 3-(4-Hydroxyphenyl)pyruvate + CO2 + NADH + H+ (R01728, EC 1.3.1.12). Catalysed by prephenate dehydrogenase: tyrA_2 (PMF13cell1_03709).
* Isocitrate <=> Oxalosuccinate. Isocitrate + NADP+ <=> Oxalosuccinate + NADPH + H+ (R01899, EC 1.1.1.42). Catalysed by isocitrate dehydrogenase: icd (PMF13cell1_03743).
* Oxalosuccinate <=> 2-Oxoglutarate. Oxalosuccinate <=> 2-Oxoglutarate + CO2 (R00268, EC 1.1.1.42). Catalysed by isocitrate dehydrogenase: icd.
* (S)-Malate <=> Fumarate. (S)-Malate <=> Fumarate + H2O (R01082, EC 4.2.1.2). Catalysed by fumarate hydratase subunit alpha: ttdA_1 (PMF13cell1_01679), ttdA_2 (PMF13cell1_03219), ttdA_3 (PMF13cell1_05123); fumarate hydratase subunit beta: ttdB (PMF13cell1_05124).
* D-Glucose 1-phosphate <=> alpha-D-Glucose 6-phosphate (R00959, EC 5.4.2.2). Catalysed by phosphoglucomutase: pgcA (PMF13cell1_02484); phosphomannomutase / phosphoglucomutase: algC.
* alpha-D-Glucose 6-phosphate <=> beta-D-Glucose 6-phosphate (R02739, EC 5.3.1.9). Catalysed by glucose-6-phosphate isomerase: pgi_1 (PMF13cell1_00592), pgi_2 (PMF13cell1_01051).
* beta-D-Glucose 6-phosphate <=> D-Glucono-1,5-lactone 6-phosphate. beta-D-Glucose 6-phosphate + NADP+ <=> D-Glucono-1,5-lactone 6-phosphate + NADPH + H+ (R02736, EC 1.1.1.363, 1.1.1.49). Catalysed by glucose-6-phosphate 1-dehydrogenase: zwf (PMF13cell1_05487).
* D-Glucono-1,5-lactone 6-phosphate <=> 6-Phospho-D-gluconate. D-Glucono-1,5-lactone 6-phosphate + H2O <=> 6-Phospho-D-gluconate (R02035, EC 3.1.1.31). Catalysed by 6-phosphogluconolactonase: pgl_2 (PMF13cell1_02780).
* 6-Phospho-D-gluconate <=> D-Ribulose 5-phosphate. 6-Phospho-D-gluconate + NADP+ <=> D-Ribulose 5-phosphate + CO2 + NADPH + H+ (R01528, EC 1.1.1.44). Catalysed by 6-phosphogluconate dehydrogenase: gnd (PMF13cell1_05488).
* 6-Phospho-D-gluconate <=> D-Ribulose 5-phosphate. 6-Phospho-D-gluconate + NAD+ <=> D-Ribulose 5-phosphate + CO2 + NADH + H+ (R10221, EC 1.1.1.343). Catalysed by 6-phosphogluconate dehydrogenase: gnd.
* beta-D-Glucose 6-phosphate <=> D-Glucono-1,5-lactone 6-phosphate. beta-D-Glucose 6-phosphate + NAD+ <=> D-Glucono-1,5-lactone 6-phosphate + NADH + H+ (R10907, EC 1.1.1.363). Catalysed by glucose-6-phosphate 1-dehydrogenase: zwf.
* alpha-D-Glucose 6-phosphate <=> beta-D-Fructose 6-phosphate (R02740, EC 5.3.1.9). Catalysed by glucose-6-phosphate isomerase: pgi_1, pgi_2.
* alpha-D-Glucose 6-phosphate <=> D-Fructose 6-phosphate (R13199, EC 5.3.1.9). Catalysed by glucose-6-phosphate isomerase: pgi_1, pgi_2.
* D-Glucose 1-phosphate <=> D-Glucose 6-phosphate (R08639, EC 5.4.2.2). Catalysed by phosphoglucomutase: pgcA; phosphomannomutase / phosphoglucomutase: algC.
* D-Glucose 6-phosphate <=> D-Glucose. ATP + D-Glucose <=> ADP + D-Glucose 6-phosphate (R00299, EC 2.7.1.2). Catalysed by glucokinase: glcK_1 (PMF13cell1_00799), glcK_3 (PMF13cell1_04845), glcK_4 (PMF13cell1_05332).
* D-Glucose 6-phosphate <=> D-Fructose 6-phosphate (R00771, EC 5.3.1.9). Catalysed by glucose-6-phosphate isomerase: pgi_1, pgi_2.
* myo-Inositol <=> 2,4,6/3,5-Pentahydroxycyclohexanone. myo-Inositol + NAD+ <=> 2,4,6/3,5-Pentahydroxycyclohexanone + NADH + H+ (R01183, EC 1.1.1.18). Catalysed by myo-inositol 2-dehydrogenase / D-chiro-inositol 1-dehydrogenase: iolG_2 (PMF13cell1_02180), idhA_1 (PMF13cell1_02371), iolG_3 (PMF13cell1_05204).
* Starch <=> D-Glucose 1-phosphate. Starch + Orthophosphate <=> Amylose + D-Glucose 1-phosphate (R02111, EC 2.4.1.1). Catalysed by glycogen phosphorylase: glgP (PMF13cell1_01432); 4-alpha-glucanotransferase: malQ_1 (PMF13cell1_03073), malQ_2 (PMF13cell1_05052).
* Starch <=> Maltose + Dextrin. Starch <=> Dextrin + Maltose (R02112, EC 3.2.1.133). Catalysed by cyclomaltodextrinase / maltogenic alpha-amylase / neopullulanase: tvaII (PMF13cell1_01272).
* Maltodextrin <=> Maltose. Maltodextrin + H2O <=> Maltose (R11262, EC 3.2.1.133). Catalysed by cyclomaltodextrinase / maltogenic alpha-amylase / neopullulanase: tvaII.
* alpha,alpha-Trehalose <=> D-Glucose. alpha,alpha-Trehalose + Orthophosphate <=> D-Glucose + beta-D-Glucose 1-phosphate (R02727, EC 2.4.1.64). Catalysed by alpha,alpha-trehalose phosphorylase: treP (PMF13cell1_01624).
* L-Homoserine <=> O-Succinyl-L-homoserine. Succinyl-CoA + L-Homoserine <=> CoA + O-Succinyl-L-homoserine (R01777, EC 2.3.1.46). Catalysed by homoserine O-succinyltransferase/O-acetyltransferase: metA (PMF13cell1_04853).
* L-Threonine <=> Glycine. L-Threonine <=> Glycine + Acetaldehyde (R00751, EC 4.1.2.48). Catalysed by threonine aldolase: ltaE (PMF13cell1_01236).
* L-Threonine <=> 2-Oxobutanoate. L-Threonine <=> 2-Oxobutanoate + Ammonia (R00996, EC 4.3.1.19). Catalysed by threonine dehydratase: tdcB.
* Aminofructose 6-phosphate <=> Iminoerythrose 4-phosphate. Aminofructose 6-phosphate + D-Ribose 5-phosphate <=> Iminoerythrose 4-phosphate + Sedoheptulose 7-phosphate (R06590, EC 2.2.1.1). Catalysed by transketolase: tkt_3.
* AMP <=> ADP. ATP + AMP <=> 2 ADP (R00127, EC 2.7.4.3). Catalysed by adenylate kinase: adk (PMF13cell1_01974).
* IMP <=> 1-(5'-Phosphoribosyl)-5-formamido-4-imidazolecarboxamide. IMP + H2O <=> 1-(5'-Phosphoribosyl)-5-formamido-4-imidazolecarboxamide (R01127, EC 3.5.4.10). Catalysed by phosphoribosylaminoimidazolecarboxamide formyltransferase / IMP cyclohydrolase: purH (PMF13cell1_02529).
* IMP <=> Xanthosine 5'-phosphate. IMP + NAD+ + H2O <=> Xanthosine 5'-phosphate + NADH + H+ (R01130, EC 1.1.1.205). Catalysed by IMP dehydrogenase: guaB_1 (PMF13cell1_02097), guaB_2 (PMF13cell1_04602).
* Xanthosine 5'-phosphate <=> Xanthine. Xanthosine 5'-phosphate + Diphosphate <=> Xanthine + 5-Phospho-alpha-D-ribose 1-diphosphate (R02142, EC 2.4.2.22, 2.4.2.8). Catalysed by hypoxanthine phosphoribosyltransferase: hpt (PMF13cell1_02492); xanthine phosphoribosyltransferase: xpt (PMF13cell1_02570).
* Xanthosine 5'-phosphate <=> Xanthosine. Xanthosine 5'-phosphate + H2O <=> Xanthosine + Orthophosphate (R02719, EC 3.1.3.5). Catalysed by 5'-nucleotidase / UDP-sugar diphosphatase: yfkN_1 (PMF13cell1_00967), yfkN_2 (PMF13cell1_04066).
* Xanthosine <=> Xanthine. Xanthosine + Orthophosphate <=> Xanthine + alpha-D-Ribose 1-phosphate (R02297, EC 2.4.2.1). Catalysed by purine-nucleoside phosphorylase: punA (PMF13cell1_05370); purine-nucleoside phosphorylase: deoD (PMF13cell1_00979).
* L-Asparagine <=> L-Aspartate. ATP + L-Aspartate + Ammonia <=> AMP + Diphosphate + L-Asparagine (R00483, EC 6.3.1.1). Catalysed by aspartate--ammonia ligase: asnA (PMF13cell1_01770).
* L-Asparagine <=> L-Aspartate. L-Asparagine + H2O <=> L-Aspartate + Ammonia (R00485, EC 3.5.1.1). Catalysed by L-asparaginase: ansA (PMF13cell1_00194).
* L-Asparagine <=> L-Aspartate. ATP + L-Aspartate + L-Glutamine + H2O <=> AMP + Diphosphate + L-Asparagine + L-Glutamate (R00578, EC 6.3.5.4). Catalysed by asparagine synthase (glutamine-hydrolysing): asnO (PMF13cell1_05175).
* (S)-Lactate <=> Pyruvate. (S)-Lactate + NAD+ <=> Pyruvate + NADH + H+ (R00703, EC 1.1.1.27). Catalysed by L-lactate dehydrogenase: ldhP (PMF13cell1_01669).
* Ethanol <=> Acetaldehyde. Ethanol + NADP+ <=> Acetaldehyde + NADPH + H+ (R00746, EC 1.1.1.2). Catalysed by alcohol dehydrogenase (NADP+): PMF13cell1_01708.
* Ethanol <=> Acetaldehyde. Ethanol + NAD+ <=> Acetaldehyde + NADH + H+ (R00754, EC 1.1.1.1). Catalysed by acetaldehyde dehydrogenase / alcohol dehydrogenase: adhE_1 (PMF13cell1_00927).
* 5-Phosphoribosylamine <=> 5-Phospho-alpha-D-ribose 1-diphosphate. 5-Phosphoribosylamine + Diphosphate + L-Glutamate <=> L-Glutamine + 5-Phospho-alpha-D-ribose 1-diphosphate + H2O (R01072, EC 2.4.2.14). Catalysed by amidophosphoribosyltransferase: purF_1 (PMF13cell1_01493), purF_2 (PMF13cell1_02560).
* L-Leucine <=> 4-Methyl-2-oxopentanoate. L-Leucine + 2-Oxoglutarate <=> 4-Methyl-2-oxopentanoate + L-Glutamate (R01090, EC 2.6.1.42). Catalysed by branched-chain amino acid aminotransferase: ilvE.
* Butanoyl-CoA <=> Crotonoyl-CoA. Butanoyl-CoA + NAD+ <=> Crotonoyl-CoA + NADH + H+ (R01171, EC 1.3.1.44). Catalysed by enoyl-[acyl-carrier protein] reductase / trans-2-enoyl-CoA reductase (NAD+): fabV (PMF13cell1_03010).
* Butanoyl-CoA <=> Crotonoyl-CoA. Butanoyl-CoA + FAD <=> FADH2 + Crotonoyl-CoA (R01175, EC 1.3.8.1). Catalysed by butyryl-CoA dehydrogenase: bcd (PMF13cell1_01498).
* alpha-D-Glucose <=> beta-D-Glucose (R01602, EC 5.1.3.3). Catalysed by aldose 1-epimerase: mro (PMF13cell1_03628).
* beta-D-Glucose <=> beta-D-Glucose 6-phosphate. ATP + beta-D-Glucose <=> ADP + beta-D-Glucose 6-phosphate (R01600, EC 2.7.1.2). Catalysed by glucokinase: glcK_1, glcK_3, glcK_4.
* alpha-D-Glucose <=> alpha-D-Glucose 6-phosphate. ATP + alpha-D-Glucose <=> ADP + alpha-D-Glucose 6-phosphate (R01786, EC 2.7.1.2). Catalysed by glucokinase: glcK_1, glcK_3, glcK_4.
* N-Acetylornithine <=> N-Acetyl-L-glutamate 5-semialdehyde. N-Acetylornithine + 2-Oxoglutarate <=> N-Acetyl-L-glutamate 5-semialdehyde + L-Glutamate (R02283, EC 2.6.1.11). Catalysed by acetylornithine/N-succinyldiaminopimelate aminotransferase: argD (PMF13cell1_02456).
* Bilirubin beta-diglucuronide <=> D-Urobilinogen. Bilirubin beta-diglucuronide + 2 H2O + 3 Reduced acceptor <=> D-Urobilinogen + 2 D-Glucuronate + 3 Acceptor (R04979, EC 3.2.1.31). Catalysed by beta-glucuronidase: uidA_1 (PMF13cell1_01417), uidA_3 (PMF13cell1_03299).
* Prunasin <=> Mandelonitrile. Prunasin + H2O <=> Mandelonitrile + D-Glucose (R02558, EC 3.2.1.21). Catalysed by beta-glucosidase: xyl3A, bglB_1, bglX_1, bglX_2, bglX_3, apy, bglB_2, bglB_3, bglB_4; beta-glucosidase: gghA.
* Prunasin <=> Amygdalin. Prunasin + D-Glucose <=> Amygdalin + H2O (R02985, EC 3.2.1.21). Catalysed by beta-glucosidase: xyl3A, bglB_1, bglX_1, bglX_2, bglX_3, apy, bglB_2, bglB_3, bglB_4; beta-glucosidase: gghA.
* (S)-3-Hydroxybutanoyl-CoA <=> Crotonoyl-CoA. (S)-3-Hydroxybutanoyl-CoA <=> Crotonoyl-CoA + H2O (R03026, EC 4.2.1.150). Catalysed by short-chain-enoyl-CoA hydratase: crt (PMF13cell1_01500).
* (S)-2-Methylbutanoyl-CoA <=> 2-Methylbut-2-enoyl-CoA. (S)-2-Methylbutanoyl-CoA + Acceptor <=> 2-Methylbut-2-enoyl-CoA + Reduced acceptor (R03172, EC 1.3.8.1). Catalysed by butyryl-CoA dehydrogenase: bcd.
* 5-Phosphoribosylamine <=> 5'-Phosphoribosylglycinamide. ATP + 5-Phosphoribosylamine + Glycine <=> ADP + Orthophosphate + 5'-Phosphoribosylglycinamide (R04144, EC 6.3.4.13). Catalysed by phosphoribosylamine---glycine ligase: purD_1 (PMF13cell1_03092).
* 5'-Phosphoribosylglycinamide <=> 5'-Phosphoribosyl-N-formylglycinamide. 10-Formyltetrahydrofolate + 5'-Phosphoribosylglycinamide <=> Tetrahydrofolate + 5'-Phosphoribosyl-N-formylglycinamide (R04325, EC 2.1.2.2). Catalysed by phosphoribosylglycinamide formyltransferase 1: purN (PMF13cell1_03091).
* 5'-Phosphoribosyl-N-formylglycinamide <=> 2-(Formamido)-N1-(5'-phosphoribosyl)acetamidine. ATP + 5'-Phosphoribosyl-N-formylglycinamide + L-Glutamine + H2O <=> ADP + Orthophosphate + 2-(Formamido)-N1-(5'-phosphoribosyl)acetamidine + L-Glutamate (R04463, EC 6.3.5.3). Catalysed by phosphoribosylformylglycinamidine synthase: purL (PMF13cell1_02602).
* 2-(Formamido)-N1-(5'-phosphoribosyl)acetamidine <=> Aminoimidazole ribotide. ATP + 2-(Formamido)-N1-(5'-phosphoribosyl)acetamidine <=> ADP + Orthophosphate + Aminoimidazole ribotide (R04208, EC 6.3.3.1). Catalysed by phosphoribosylformylglycinamidine cyclo-ligase: purM_1 (PMF13cell1_03090), purM_2 (PMF13cell1_05378).
* 5-Carboxyamino-1-(5-phospho-D-ribosyl)imidazole <=> 1-(5-Phospho-D-ribosyl)-5-amino-4-imidazolecarboxylate (R07405, EC 5.4.99.18). Catalysed by 5-(carboxyamino)imidazole ribonucleotide mutase: purE_2 (PMF13cell1_03089).
* 1-(5-Phospho-D-ribosyl)-5-amino-4-imidazolecarboxylate <=> 1-(5'-Phosphoribosyl)-5-amino-4-(N-succinocarboxamide)-imidazole. ATP + 1-(5-Phospho-D-ribosyl)-5-amino-4-imidazolecarboxylate + L-Aspartate <=> ADP + Orthophosphate + 1-(5'-Phosphoribosyl)-5-amino-4-(N-succinocarboxamide)-imidazole (R04591, EC 6.3.2.6). Catalysed by phosphoribosylaminoimidazole-succinocarboxamide synthase: purC (PMF13cell1_02153).
* 1-(5'-Phosphoribosyl)-5-amino-4-(N-succinocarboxamide)-imidazole <=> 1-(5'-Phosphoribosyl)-5-amino-4-imidazolecarboxamide. 1-(5'-Phosphoribosyl)-5-amino-4-(N-succinocarboxamide)-imidazole <=> Fumarate + 1-(5'-Phosphoribosyl)-5-amino-4-imidazolecarboxamide (R04559, EC 4.3.2.2). Catalysed by adenylosuccinate lyase: purB (PMF13cell1_02154).
* 1-(5'-Phosphoribosyl)-5-amino-4-imidazolecarboxamide <=> 1-(5'-Phosphoribosyl)-5-formamido-4-imidazolecarboxamide. 10-Formyltetrahydrofolate + 1-(5'-Phosphoribosyl)-5-amino-4-imidazolecarboxamide <=> Tetrahydrofolate + 1-(5'-Phosphoribosyl)-5-formamido-4-imidazolecarboxamide (R04560, EC 2.1.2.3). Catalysed by phosphoribosylaminoimidazolecarboxamide formyltransferase / IMP cyclohydrolase: purH.
* D-Fructose <=> D-Fructose 6-phosphate. ATP + D-Fructose <=> ADP + D-Fructose 6-phosphate (R00760, EC 2.7.1.4). Catalysed by fructokinase: scrK (PMF13cell1_00812).
* Sucrose <=> D-Fructose. Sucrose + H2O <=> D-Fructose + D-Glucose (R00801, EC 3.2.1.26). Catalysed by beta-fructofuranosidase: bfrA_2 (PMF13cell1_04826), bfrA_3 (PMF13cell1_05059).

## Other genes on the map
* ppdK (PMF13cell1_04808): pyruvate, orthophosphate dikinase [K01006; EC 2.7.9.1]
* plsX (PMF13cell1_04365): phosphate acyltransferase [K03621; EC 2.3.1.274]

## Modules complete in this genome
* Lysine biosynthesis, DAP aminotransferase pathway, aspartate => lysine (M00527)
* Valine/isoleucine biosynthesis, pyruvate => valine / 2-oxobutanoate => isoleucine (M00019)
* Cysteine biosynthesis, serine => cysteine (M00021)
* Tryptophan biosynthesis, chorismate => tryptophan (M00023)
* Leucine biosynthesis, 2-oxoisovalerate => 2-oxoisocaproate (M00432)
* dTDP-L-Rha biosynthesis, Glc-1P => dTDP-L-Rha (M00793)
